Cardiolipin Biosynthesis CL(16:0/18:1(9Z)/22:5(7Z,10Z,13Z,16Z,19Z)/16:0) (SMP0027252, PW028129)

Organism: Homo sapiens
Category: Metabolite Pathway / Metabolic

Summary
Cardiolipin (CL) is an important component of the inner mitochondrial membrane where it constitutes about 20% of the total lipid composition. It is essential for the optimal function of numerous enzymes that are involved in mitochondrial energy metabolism. (Wikipedia) Cardiolipin biosynthesis occurs mainly in the mitochondria, but there also exists an alternative synthesis route for CDP-diacylglycerol that takes place in the endoplasmic reticulum. This second route may supplement this pathway. All membrane-localized enzymes are coloured dark green in the image. First, dihydroxyacetone phosphate (or glycerone phosphate) from glycolysis is used by the cytosolic enzyme glycerol-3-phosphate dehydrogenase [NAD(+)] to synthesize sn-glycerol 3-phosphate. Second, the mitochondrial outer membrane enzyme glycerol-3-phosphate acyltransferase esterifies an acyl-group to the sn-1 position of sn-glycerol 3-phosphate to form 1-acyl-sn-glycerol 3-phosphate (lysophosphatidic acid or LPA). Third, the enzyme 1-acyl-sn-glycerol-3-phosphate acyltransferase converts LPA into phosphatidic acid (PA or 1,2-diacyl-sn-glycerol 3-phosphate) by esterifying an acyl-group to the sn-2 position of the glycerol backbone. PA is then transferred to the inner mitochondrial membrane to continue cardiolipin synthesis. Fourth, magnesium-dependent phosphatidate cytidylyltransferase catalyzes the conversion of PA into CDP-diacylglycerol. Fifth, CDP-diacylglycerol--glycerol-3-phosphate 3-phosphatidyltransferase synthesizes phosphatidylglycerophosphate (PGP). Sixth, phosphatidylglycerophosphatase and protein-tyrosine phosphatase dephosphorylates PGP to form phosphatidylglycerol (PG). Last, cardiolipin synthase catalyzes the synthesis of cardiolipin by transferring a phosphatidyl group from a second CDP-diacylglycerol to PG. It requires a divalent metal cation cofactor.

Reactions
1. NADH + Dihydroxyacetone phosphate + Hydrogen Ion => NAD + Glycerol 3-phosphate; enzyme: Glycerol-3-phosphate dehydrogenase [NAD(+)], cytoplasmic (GPD1)
2. Palmityl-CoA + Glycerol 3-phosphate => Coenzyme A + LPA(16:0/0:0); enzyme: Glycerol-3-phosphate acyltransferase 1, mitochondrial (GPAM)
3. Oleoyl-CoA + LPA(16:0/0:0) => Coenzyme A + PA(16:0/18:1(9Z)); enzyme: 1-acyl-sn-glycerol-3-phosphate acyltransferase epsilon (AGPAT5)
4. PA(16:0/18:1(9Z)) + Cytidine triphosphate => CDP-DG(16:0/18:1(9Z)) + Pyrophosphate; enzyme: Phosphatidate cytidylyltransferase 2 (CDS2); EC 2.7.7.41
5. CDP-DG(16:0/18:1(9Z)) + Glycerol 3-phosphate => Cytidine monophosphate + PGP(16:0/18:1(9Z)); enzyme: CDP-diacylglycerol--glycerol-3-phosphate 3-phosphatidyltransferase, mitochondrial (PGS1); EC 2.7.8.5
6. Water + PGP(16:0/18:1(9Z)) => PG(16:0/18:1(9Z)) + Phosphate; enzyme: Phosphatidylglycerophosphatase and protein-tyrosine phosphatase 1 (PTPMT1)
7. PG(16:0/18:1(9Z)) + CDP-DG(22:5(7Z,10Z,13Z,16Z,19Z)/16:0) => Cytidine monophosphate + CL(16:0/18:1(9Z)/22:5(7Z,10Z,13Z,16Z,19Z)/16:0); enzyme: Cardiolipin synthase (CRLS1)

Linked pathways
Glycolysis via Dihydroxyacetone phosphate

Proteins
Phosphatidate cytidylyltransferase 2 (CDS2, O95674); Cardiolipin synthase (CRLS1, Q9UJA2); CDP-diacylglycerol--glycerol-3-phosphate 3-phosphatidyltransferase, mitochondrial (PGS1, Q32NB8); Glycerol-3-phosphate acyltransferase 1, mitochondrial (GPAM, Q9HCL2); Glycerol-3-phosphate dehydrogenase [NAD(+)], cytoplasmic (GPD1, P21695); Phosphatidylglycerophosphatase and protein-tyrosine phosphatase 1 (PTPMT1, Q8WUK0); 1-acyl-sn-glycerol-3-phosphate acyltransferase epsilon (AGPAT5, Q9NUQ2)

Metabolites
CDP-DG(16:0/18:1(9Z)); CDP-DG(22:5(7Z,10Z,13Z,16Z,19Z)/16:0); CL(16:0/18:1(9Z)/22:5(7Z,10Z,13Z,16Z,19Z)/16:0); Coenzyme A; Cytidine monophosphate; Cytidine triphosphate; Dihydroxyacetone phosphate; Glycerol 3-phosphate; Hydrogen Ion; LPA(16:0/0:0); NAD; NADH; Oleoyl-CoA; PA(16:0/18:1(9Z)); PG(16:0/18:1(9Z)); PGP(16:0/18:1(9Z)); Palmityl-CoA; Phosphate; Pyrophosphate; Water

References
PMID 16678169, PMID 21173190, PMID 22409430, PMID 18238778, PMID 16460752, PMID 24549054, PMID 7772607, PMID 14702039, PMID 17974005